Fatty acid metabolism - Curtobacterium sp. SGAir0471
KEGG pathway cug01212
Organism: Curtobacterium sp. SGAir0471 (Prokaryotes > Bacteria > Actinomycetota > Curtobacterium)
Derived from the reference map by orthology, which does not show that the pathway is active here.
Class: Pathway map

## beta-Oxidation (module M00087, partly present)
(1) Palmitoyl-CoA => trans-Hexadec-2-enoyl-CoA. Palmitoyl-CoA + FAD <=> trans-Hexadec-2-enoyl-CoA + FADH2 (R01279, EC 1.3.3.6, 1.3.8.7). Catalysed by acyl-CoA oxidase: C1N91_07695; acyl-CoA dehydrogenase: C1N91_06745.
(2) trans-Hexadec-2-enoyl-CoA <=> (S)-3-Hydroxyhexadecanoyl-CoA. Reaction R04738. No gene is listed for this step.
(3) (S)-3-Hydroxyhexadecanoyl-CoA <=> 3-Oxopalmitoyl-CoA. Reaction R04737. No gene is listed for this step.
(4) 3-Oxopalmitoyl-CoA <=> Tetradecanoyl-CoA + Acetyl-CoA. Tetradecanoyl-CoA + Acetyl-CoA <=> CoA + 3-Oxopalmitoyl-CoA (R03991, EC 2.3.1.16). Catalysed by acetyl-CoA acyltransferase: C1N91_07165.
(5) Tetradecanoyl-CoA => trans-Tetradec-2-enoyl-CoA. Tetradecanoyl-CoA + FAD <=> trans-Tetradec-2-enoyl-CoA + FADH2 (R03990, EC 1.3.3.6, 1.3.8.7). Catalysed by acyl-CoA oxidase: C1N91_07695; acyl-CoA dehydrogenase: C1N91_06745.
(6) trans-Tetradec-2-enoyl-CoA <=> (S)-3-Hydroxytetradecanoyl-CoA. Reaction R04740. No gene is listed for this step.
(7) (S)-3-Hydroxytetradecanoyl-CoA <=> 3-Oxotetradecanoyl-CoA. Reaction R04739. No gene is listed for this step.
(8) 3-Oxotetradecanoyl-CoA <=> Lauroyl-CoA + Acetyl-CoA. Lauroyl-CoA + Acetyl-CoA <=> CoA + 3-Oxotetradecanoyl-CoA (R03858, EC 2.3.1.16). Catalysed by acetyl-CoA acyltransferase: C1N91_07165.
(9) Lauroyl-CoA => 2-trans-Dodecenoyl-CoA. Lauroyl-CoA + FAD <=> 2-trans-Dodecenoyl-CoA + FADH2 (R03857, EC 1.3.3.6, 1.3.8.7). Catalysed by acyl-CoA oxidase: C1N91_07695; acyl-CoA dehydrogenase: C1N91_06745.
(10) 2-trans-Dodecenoyl-CoA <=> (S)-3-Hydroxydodecanoyl-CoA. Reaction R04170. No gene is listed for this step.
(11) (S)-3-Hydroxydodecanoyl-CoA <=> 3-Oxododecanoyl-CoA. Reaction R04741. No gene is listed for this step.
(12) 3-Oxododecanoyl-CoA <=> Decanoyl-CoA + Acetyl-CoA. Decanoyl-CoA + Acetyl-CoA <=> CoA + 3-Oxododecanoyl-CoA (R04742, EC 2.3.1.16). Catalysed by acetyl-CoA acyltransferase: C1N91_07165.
(13) Decanoyl-CoA => trans-Dec-2-enoyl-CoA. Decanoyl-CoA + FAD <=> trans-Dec-2-enoyl-CoA + FADH2 (R04754, EC 1.3.3.6, 1.3.8.7). Catalysed by acyl-CoA oxidase: C1N91_07695; acyl-CoA dehydrogenase: C1N91_06745.
(14) trans-Dec-2-enoyl-CoA <=> (S)-Hydroxydecanoyl-CoA. Reaction R04744. No gene is listed for this step.
(15) (S)-Hydroxydecanoyl-CoA <=> 3-Oxodecanoyl-CoA. Reaction R04743. No gene is listed for this step.
(16) 3-Oxodecanoyl-CoA <=> Octanoyl-CoA + Acetyl-CoA. Octanoyl-CoA + Acetyl-CoA <=> CoA + 3-Oxodecanoyl-CoA (R03778, EC 2.3.1.16). Catalysed by acetyl-CoA acyltransferase: C1N91_07165.
(17) Octanoyl-CoA => trans-Oct-2-enoyl-CoA. Octanoyl-CoA + FAD <=> trans-Oct-2-enoyl-CoA + FADH2 (R03777, EC 1.3.3.6, 1.3.8.7). Catalysed by acyl-CoA oxidase: C1N91_07695; acyl-CoA dehydrogenase: C1N91_06745.
(18) trans-Oct-2-enoyl-CoA <=> (S)-3-Hydroxyoctanoyl-CoA. Reaction R04746. No gene is listed for this step.
(19) (S)-3-Hydroxyoctanoyl-CoA <=> 3-Oxooctanoyl-CoA. Reaction R04745. No gene is listed for this step.
(20) 3-Oxooctanoyl-CoA <=> Hexanoyl-CoA + Acetyl-CoA. Hexanoyl-CoA + Acetyl-CoA <=> CoA + 3-Oxooctanoyl-CoA (R04747, EC 2.3.1.16). Catalysed by acetyl-CoA acyltransferase: C1N91_07165.
(21) Hexanoyl-CoA => trans-Hex-2-enoyl-CoA. Hexanoyl-CoA + FAD <=> trans-Hex-2-enoyl-CoA + FADH2 (R04751, EC 1.3.3.6, 1.3.8.7). Catalysed by acyl-CoA oxidase: C1N91_07695; acyl-CoA dehydrogenase: C1N91_06745.
(22) trans-Hex-2-enoyl-CoA <=> (S)-Hydroxyhexanoyl-CoA. Reaction R04749. No gene is listed for this step.
(23) (S)-Hydroxyhexanoyl-CoA <=> 3-Oxohexanoyl-CoA. Reaction R04748. No gene is listed for this step.
(24) 3-Oxohexanoyl-CoA <=> Butanoyl-CoA + Acetyl-CoA. Acetyl-CoA + Butanoyl-CoA <=> CoA + 3-Oxohexanoyl-CoA (R01177, EC 2.3.1.16). Catalysed by acetyl-CoA acyltransferase: C1N91_07165.
(25) Butanoyl-CoA <=> Crotonoyl-CoA. Butanoyl-CoA + FAD <=> FADH2 + Crotonoyl-CoA (R01175, EC 1.3.3.6, 1.3.8.7). Catalysed by acyl-CoA oxidase: C1N91_07695; acyl-CoA dehydrogenase: C1N91_06745.
(26) Crotonoyl-CoA <=> (S)-3-Hydroxybutanoyl-CoA. Reaction R03026. No gene is listed for this step.
(27) (S)-3-Hydroxybutanoyl-CoA <=> Acetoacetyl-CoA. Reaction R01975. No gene is listed for this step.
(28) Acetoacetyl-CoA <=> Acetyl-CoA. 2 Acetyl-CoA <=> CoA + Acetoacetyl-CoA (R00238, EC 2.3.1.16). Catalysed by acetyl-CoA acyltransferase: C1N91_07165.

## Fatty acid biosynthesis, initiation (module M00082, partly present)
(1) Acetyl-CoA => Malonyl-CoA. ATP + Acetyl-CoA + HCO3- <=> ADP + Orthophosphate + Malonyl-CoA (R00742, EC 6.4.1.2). Catalysed by acetyl-CoA/propionyl-CoA/long-chain acyl-CoA carboxylase, biotin carboxylase, biotin carboxyl carrier protein: C1N91_10615.
(2) Malonyl-CoA => Malonyl-[acyl-carrier protein]. Malonyl-CoA + Acyl-carrier protein <=> CoA + Malonyl-[acyl-carrier protein] (R01626, EC 2.3.1.39). Catalysed by [acyl-carrier-protein] S-malonyltransferase: C1N91_06710.
(3) From the substrate of step 1: Acetyl-CoA => Acetyl-[acyl-carrier protein]. Reaction R01624. No gene is listed for this step.
(4) Acetyl-[acyl-carrier protein] + Malonyl-[acyl-carrier protein] => Acetoacetyl-[acp]. Acetyl-[acyl-carrier protein] + Malonyl-[acyl-carrier protein] <=> Acetoacetyl-[acp] + CO2 + Acyl-carrier protein (R04355, EC 2.3.1.179). Catalysed by 3-oxoacyl-[acyl-carrier-protein] synthase II: C1N91_06695.
- Alternative to steps 3-4: Acetyl-CoA + Malonyl-[acyl-carrier protein] => Acetoacetyl-[acp]. Acetyl-CoA + Malonyl-[acyl-carrier protein] <=> Acetoacetyl-[acp] + CoA + CO2 (R10707, EC 2.3.1.180). Catalysed by 3-oxoacyl-[acyl-carrier-protein] synthase III: C1N91_06705, C1N91_07245, C1N91_13545.

## Further reactions
- Acetoacetyl-[acp] => (3R)-3-Hydroxybutanoyl-[acyl-carrier protein]. (3R)-3-Hydroxybutanoyl-[acyl-carrier protein] + NADP+ <=> Acetoacetyl-[acp] + NADPH + H+ (R04533, EC 1.1.1.100). Catalysed by 3-oxoacyl-[acyl-carrier protein] reductase: C1N91_02645, C1N91_05710.
- Butyryl-[acp] + Malonyl-[acyl-carrier protein] => 3-Oxohexanoyl-[acp]. Butyryl-[acp] + Malonyl-[acyl-carrier protein] <=> 3-Oxohexanoyl-[acp] + CO2 + Acyl-carrier protein (R04952, EC 2.3.1.179). Catalysed by 3-oxoacyl-[acyl-carrier-protein] synthase II: C1N91_06695.
- 3-Oxohexanoyl-[acp] => (3R)-3-Hydroxyhexanoyl-[acyl-carrier protein]. (3R)-3-Hydroxyhexanoyl-[acyl-carrier protein] + NADP+ <=> 3-Oxohexanoyl-[acp] + NADPH + H+ (R04953, EC 1.1.1.100). Catalysed by 3-oxoacyl-[acyl-carrier protein] reductase: C1N91_02645, C1N91_05710.
- Hexanoyl-[acp] + Malonyl-[acyl-carrier protein] => 3-Oxooctanoyl-[acp]. Hexanoyl-[acp] + Malonyl-[acyl-carrier protein] <=> 3-Oxooctanoyl-[acp] + CO2 + Acyl-carrier protein (R04957, EC 2.3.1.179). Catalysed by 3-oxoacyl-[acyl-carrier-protein] synthase II: C1N91_06695.
- 3-Oxooctanoyl-[acp] => (3R)-3-Hydroxyoctanoyl-[acyl-carrier protein]. (3R)-3-Hydroxyoctanoyl-[acyl-carrier protein] + NADP+ <=> 3-Oxooctanoyl-[acp] + NADPH + H+ (R04536, EC 1.1.1.100). Catalysed by 3-oxoacyl-[acyl-carrier protein] reductase: C1N91_02645, C1N91_05710.
- Octanoyl-[acp] + Malonyl-[acyl-carrier protein] => 3-Oxodecanoyl-[acp]. Octanoyl-[acp] + Malonyl-[acyl-carrier protein] <=> 3-Oxodecanoyl-[acp] + CO2 + Acyl-carrier protein (R04960, EC 2.3.1.179). Catalysed by 3-oxoacyl-[acyl-carrier-protein] synthase II: C1N91_06695.
- 3-Oxodecanoyl-[acp] => (3R)-3-Hydroxydecanoyl-[acyl-carrier protein]. (3R)-3-Hydroxydecanoyl-[acyl-carrier protein] + NADP+ <=> 3-Oxodecanoyl-[acp] + NADPH (R04534, EC 1.1.1.100). Catalysed by 3-oxoacyl-[acyl-carrier protein] reductase: C1N91_02645, C1N91_05710.
- Decanoyl-[acp] + Malonyl-[acyl-carrier protein] => 3-Oxododecanoyl-[acp]. Decanoyl-[acp] + Malonyl-[acyl-carrier protein] <=> 3-Oxododecanoyl-[acp] + CO2 + Acyl-carrier protein (R04963, EC 2.3.1.179). Catalysed by 3-oxoacyl-[acyl-carrier-protein] synthase II: C1N91_06695.
- 3-Oxododecanoyl-[acp] => (3R)-3-Hydroxydodecanoyl-[acyl-carrier protein]. (3R)-3-Hydroxydodecanoyl-[acyl-carrier protein] + NADP+ <=> 3-Oxododecanoyl-[acp] + NADPH + H+ (R04964, EC 1.1.1.100). Catalysed by 3-oxoacyl-[acyl-carrier protein] reductase: C1N91_02645, C1N91_05710.
- Dodecanoyl-[acyl-carrier protein] + Malonyl-[acyl-carrier protein] => 3-Oxotetradecanoyl-[acp]. Dodecanoyl-[acyl-carrier protein] + Malonyl-[acyl-carrier protein] <=> 3-Oxotetradecanoyl-[acp] + CO2 + Acyl-carrier protein (R04726, EC 2.3.1.179). Catalysed by 3-oxoacyl-[acyl-carrier-protein] synthase II: C1N91_06695.
- 3-Oxotetradecanoyl-[acp] => (3R)-3-Hydroxytetradecanoyl-[acyl-carrier protein]. (3R)-3-Hydroxytetradecanoyl-[acyl-carrier protein] + NADP+ <=> 3-Oxotetradecanoyl-[acp] + NADPH + H+ (R04566, EC 1.1.1.100). Catalysed by 3-oxoacyl-[acyl-carrier protein] reductase: C1N91_02645, C1N91_05710.
- Tetradecanoyl-[acp] + Malonyl-[acyl-carrier protein] => 3-Oxohexadecanoyl-[acp]. Tetradecanoyl-[acp] + Malonyl-[acyl-carrier protein] <=> 3-Oxohexadecanoyl-[acp] + CO2 + Acyl-carrier protein (R04968, EC 2.3.1.179). Catalysed by 3-oxoacyl-[acyl-carrier-protein] synthase II: C1N91_06695.
- 3-Oxohexadecanoyl-[acp] => (3R)-3-Hydroxypalmitoyl-[acyl-carrier protein]. (3R)-3-Hydroxypalmitoyl-[acyl-carrier protein] + NADP+ <=> 3-Oxohexadecanoyl-[acp] + NADPH + H+ (R04543, EC 1.1.1.100). Catalysed by 3-oxoacyl-[acyl-carrier protein] reductase: C1N91_02645, C1N91_05710.
- (6Z,9Z,12Z,15Z,18Z,21Z)-Tetracosahexaenoyl-CoA => (2E,6Z,9Z,12Z,15Z,18Z,21Z)-Tetracosaheptaenoyl-CoA. (6Z,9Z,12Z,15Z,18Z,21Z)-Tetracosahexaenoyl-CoA + Oxygen <=> (2E,6Z,9Z,12Z,15Z,18Z,21Z)-Tetracosaheptaenoyl-CoA + Hydrogen peroxide (R07934, EC 1.3.3.6). Catalysed by acyl-CoA oxidase: C1N91_07695.
- (6Z,9Z,12Z,15Z,18Z)-Tetracosapentaenoyl-CoA => (2E,6Z,9Z,12Z,15Z,18Z)-Tetracosahexaenoyl-CoA. (6Z,9Z,12Z,15Z,18Z)-Tetracosapentaenoyl-CoA + Oxygen <=> (2E,6Z,9Z,12Z,15Z,18Z)-Tetracosahexaenoyl-CoA + Hydrogen peroxide (R07950, EC 1.3.3.6). Catalysed by acyl-CoA oxidase: C1N91_07695.
- Hexadecanoic acid => Palmitoyl-CoA. ATP + Hexadecanoic acid + CoA <=> AMP + Palmitoyl-CoA + Diphosphate (R01280, EC 6.2.1.3). Catalysed by long-chain-fatty-acid---CoA ligase: C1N91_04420, C1N91_06170, C1N91_06785.
- Hexadecanoyl-[acp] => 3-Oxostearoyl-[acp]. Hexadecanoyl-[acp] + Malonyl-[acyl-carrier protein] <=> 3-Oxostearoyl-[acp] + Acyl-carrier protein + CO2 (R07762, EC 2.3.1.179). Catalysed by 3-oxoacyl-[acyl-carrier-protein] synthase II: C1N91_06695.
- 3-Oxostearoyl-[acp] => (3R)-3-Hydroxyoctadecanoyl-[acyl-carrier protein]. 3-Oxostearoyl-[acp] + NADPH + H+ <=> (3R)-3-Hydroxyoctadecanoyl-[acyl-carrier protein] + NADP+ (R07763, EC 1.1.1.100). Catalysed by 3-oxoacyl-[acyl-carrier protein] reductase: C1N91_02645, C1N91_05710.

## Modules complete in this genome
- beta-Oxidation, acyl-CoA synthesis (M00086)
